AGORA 1.03 Bacteroides fragilis NCTC 9343: Phenylalanine metabolism
Organism: Bacteroides fragilis NCTC 9343
13 reactions and 10 genes.

1. 3-deoxy-D-arabino-heptulosonate 7-phosphate synthetase, EC 2.5.1.54
   D-Erythrose 4-phosphate + H2O + Phosphoenolpyruvate -> 2-Dehydro-3-deoxy-D-arabino-heptonate 7-phosphate + phosphate  (cytosol)
   Genes: 6666666.58860.peg.3899

2. 3-dehydroquinate synthase, EC 4.2.3.4
   2-Dehydro-3-deoxy-D-arabino-heptonate 7-phosphate -> 3-Dehydroquinate + phosphate  (cytosol)
   Genes: 6666666.58860.peg.675

3. 3-dehydroquinate dehydratase, irreversible, EC 4.2.1.10
   3-Dehydroquinate -> 3-Dehydroshikimate + H2O  (cytosol)
   Genes: 6666666.58860.peg.4502

4. shikimate dehydrogenase, EC 1.1.1.25, 1.1.1.282
   3-Dehydroshikimate + H+ + NADPH <-> NADP+ + Shikimate  (cytosol)
   Genes: 6666666.58860.peg.848

5. shikimate kinase, EC 2.7.1.71
   ATP + Shikimate -> ADP + H+ + Shikimate 5-phosphate  (cytosol)
   Genes: 6666666.58860.peg.194

6. 3-phosphoshikimate 1-carboxyvinyltransferase, EC 2.5.1.19
   Phosphoenolpyruvate + Shikimate 5-phosphate <-> 5-O-(1-Carboxyvinyl)-3-phosphoshikimate + phosphate  (cytosol)
   Genes: 6666666.58860.peg.669

7. chorismate synthase, EC 4.2.3.5
   5-O-(1-Carboxyvinyl)-3-phosphoshikimate -> chorismate + phosphate  (cytosol)
   Genes: 6666666.58860.peg.3751

8. chorismate mutase, EC 5.4.99.5
   chorismate -> Prephenate  (cytosol)
   Genes: 6666666.58860.peg.3899

9. L-arogenate:2-oxoglutarate aminotransferase
   L-Arogenate + Oxaloacetate <-> L-aspartate(1-) + Prephenate  (cytosol)
   Genes: 6666666.58860.peg.3898

10. prephenate dehydratase, EC 4.2.1.51, 4.2.1.91
   H+ + Prephenate -> CO2 + H2O + keto-phenylpyruvate  (cytosol)
   Genes: 272559.17.peg.3798

11. indolepyruvate ferredoxin oxidoreductase (phenylpyvurate)
   CoA + Oxidized ferredoxin + H+ + keto-phenylpyruvate <-> CO2 + Reduced ferredoxin + phenylacetyl-CoA(4-)  (cytosol)

12. phenylacetate-CoA ligase
   ATP + CoA + phenylacetate <-> AMP + phenylacetyl-CoA(4-) + Diphosphate  (cytosol)

13. Phenylalanine Transaminase, EC 2.6.1.1, 2.6.1.5, 2.6.1.57
   2-Oxoglutarate + L-phenylalanine <-> L-glutamate(1-) + keto-phenylpyruvate  (cytosol)
   Genes: 272559.17.peg.3057